output_orthofinder_from_UTI89 (PaulineGHG/aucomana), a genome-scale metabolic model of an organism or community that the file does not name: subsystems with one or two reactions (part 2 of 6)

1. AMP nucleosidase
   AMP + H2O → D-ribofuranose 5-phosphate + adenine  (cytosol)
   Genes: ECIAI1_2064
Subsystem: adenosine nucleotides degradation III

1. putative salicylate synthetase
   chorismate + L-glutamine ⇌ H+ + anthranilate + L-glutamate + pyruvate  (cytosol)
   Genes: (ECIAI1_1283) or (ECIAI1_1284)
Subsystem: acridone alkaloid biosynthesis

1. putative salicylate synthetase
   chorismate + L-glutamine ⇌ H+ + anthranilate + L-glutamate + pyruvate  (cytosol)
   Genes: (ECIAI1_1283) or (ECIAI1_1284)
Subsystem: 4-hydroxy-2(1H)-quinolone biosynthesis

1. biodegradative arginine decarboxylase
   L-arginine + H+ → agmatine + CO2  (cytosol)
   Genes: (ECIAI1_4347) or (ECIAI1_3071)
Subsystem: arginine dependent acid resistance

1. biodegradative arginine decarboxylase
   L-arginine + H+ → agmatine + CO2  (cytosol)
   Genes: (ECIAI1_4347) or (ECIAI1_3071)
Subsystem: putrescine biosynthesis II

1. biodegradative arginine decarboxylase
   L-arginine + H+ → agmatine + CO2  (cytosol)
   Genes: (ECIAI1_4347) or (ECIAI1_3071)
Subsystem: L-arginine degradation IV (arginine decarboxylase/agmatine deiminase pathway)

1. biodegradative arginine decarboxylase
   L-arginine + H+ → agmatine + CO2  (cytosol)
   Genes: (ECIAI1_4347) or (ECIAI1_3071)
2. S-adenosylmethionine decarboxylase proenzyme
   S-adenosyl-L-methionine + H+ → CO2 + S-adenosyl 3-(methylsulfanyl)propylamine  (cytosol)
   Genes: ECIAI1_0118
Subsystem: spermidine biosynthesis III

1. argininosuccinate synthetase
   L-aspartate + ATP + L-citrulline → H+ + L-arginino-succinate + diphosphate + AMP  (cytosol)
   Genes: ECIAI1_3321
2. argininosuccinate lyase
   L-arginino-succinate ⇌ fumarate + L-arginine  (cytosol)
   Genes: ECIAI1_4168
Subsystem: nitric oxide biosynthesis II (mammals)

1. putative phosphotriesterase-related protein
   parathion + H2O → 2 H+ + diethylthiophosphate + 4-nitrophenol  (cytosol)
   Genes: ECIAI1_3517
Subsystem: parathion degradation

1. glutamine-hydrolyzing asparagine synthetase B
   ATP + L-aspartate + ammonium → diphosphate + AMP + L-asparagine + H+  (cytosol)
   Genes: (ECIAI1_3928) or (ECIAI1_0651)
Subsystem: L-asparagine biosynthesis II

1. glutamine-hydrolyzing asparagine synthetase B
   ATP + L-aspartate + L-glutamine + H2O → AMP + diphosphate + L-asparagine + L-glutamate + H+  (cytosol)
   Genes: ECIAI1_0651
Subsystem: L-asparagine biosynthesis I

1. putative aminotransferase
   L-aspartate + 2-oxoglutarate ⇌ oxaloacetate + L-glutamate  (cytosol)
   Genes: (ECIAI1_2364) or (ECIAI1_0969) or (ECIAI1_2445) or (ECIAI1_1435)
2. aspartate ammonia-lyase (aspartase)
   L-aspartate ⇌ fumarate + ammonium  (cytosol)
   Genes: ECIAI1_4372
Subsystem: L-glutamate degradation II

1. putative aminotransferase
   L-aspartate + 2-oxoglutarate ⇌ oxaloacetate + L-glutamate  (cytosol)
   Genes: (ECIAI1_2364) or (ECIAI1_0969) or (ECIAI1_2445) or (ECIAI1_1435)
Subsystem: L-aspartate degradation I

1. L-asparaginase I
   L-asparagine + H2O → L-aspartate + ammonium  (cytosol)
   Genes: (ECIAI1_1830) or (ECIAI1_0867) or (ECIAI1_3090)
2. putative aminotransferase
   L-aspartate + 2-oxoglutarate ⇌ oxaloacetate + L-glutamate  (cytosol)
   Genes: (ECIAI1_2364) or (ECIAI1_0969) or (ECIAI1_2445) or (ECIAI1_1435)
Subsystem: L-asparagine degradation III (mammalian)

1. putative aminotransferase
   L-aspartate + 2-oxoglutarate ⇌ oxaloacetate + L-glutamate  (cytosol)
   Genes: (ECIAI1_2364) or (ECIAI1_0969) or (ECIAI1_2445) or (ECIAI1_1435)
2. malate dehydrogenase
   (S)-malate + NAD+ ⇌ oxaloacetate + NADH + H+  (cytosol)
   Genes: (ECIAI1_2294) or (ECIAI1_0839) or (ECIAI1_3742) or (ECIAI1_1483) or (ECIAI1_3378)
Subsystem: L-aspartate degradation II

1. putative aminotransferase
   L-aspartate + 2-oxoglutarate ⇌ oxaloacetate + L-glutamate  (cytosol)
   Genes: (ECIAI1_2364) or (ECIAI1_0969) or (ECIAI1_2445) or (ECIAI1_1435)
Subsystem: L-aspartate biosynthesis

1. L-asparaginase I
   L-asparagine + H2O → L-aspartate + ammonium  (cytosol)
   Genes: (ECIAI1_1830) or (ECIAI1_0867) or (ECIAI1_3090)
2. aspartate ammonia-lyase (aspartase)
   L-aspartate ⇌ fumarate + ammonium  (cytosol)
   Genes: ECIAI1_4372
Subsystem: superpathway of L-aspartate and L-asparagine biosynthesis

1. L-asparaginase I
   L-asparagine + H2O → L-aspartate + ammonium  (cytosol)
   Genes: (ECIAI1_1830) or (ECIAI1_0867) or (ECIAI1_3090)
Subsystem: L-asparagine degradation I

1. USG-1 protein
   NADP+ + L-aspartate 4-semialdehyde + phosphate ⇌ L-aspartyl-4-phosphate + NADPH + H+  (cytosol)
   Genes: (ECIAI1_2396) or (ECIAI1_3579)
2. aspartokinase I
   L-aspartate + ATP → L-aspartyl-4-phosphate + ADP  (cytosol)
   Genes: (ECIAI1_4249) or (ECIAI1_0002) or (ECIAI1_4149) or (ECIAI1_2509)
Subsystem: platensimycin biosynthesis

1. USG-1 protein
   NADP+ + L-aspartate 4-semialdehyde + phosphate ⇌ L-aspartyl-4-phosphate + NADPH + H+  (cytosol)
   Genes: (ECIAI1_2396) or (ECIAI1_3579)
2. aspartokinase I
   L-aspartate + ATP → L-aspartyl-4-phosphate + ADP  (cytosol)
   Genes: (ECIAI1_4249) or (ECIAI1_0002) or (ECIAI1_4149) or (ECIAI1_2509)
Subsystem: 3-dehydroquinate biosynthesis II (archaea)

1. USG-1 protein
   NADP+ + L-aspartate 4-semialdehyde + phosphate ⇌ L-aspartyl-4-phosphate + NADPH + H+  (cytosol)
   Genes: (ECIAI1_2396) or (ECIAI1_3579)
2. aspartokinase I
   L-aspartate + ATP → L-aspartyl-4-phosphate + ADP  (cytosol)
   Genes: (ECIAI1_4249) or (ECIAI1_0002) or (ECIAI1_4149) or (ECIAI1_2509)
Subsystem: grixazone biosynthesis

1. USG-1 protein
   NADP+ + L-aspartate 4-semialdehyde + phosphate ⇌ L-aspartyl-4-phosphate + NADPH + H+  (cytosol)
   Genes: (ECIAI1_2396) or (ECIAI1_3579)
2. aspartokinase I
   L-aspartate + ATP → L-aspartyl-4-phosphate + ADP  (cytosol)
   Genes: (ECIAI1_4249) or (ECIAI1_0002) or (ECIAI1_4149) or (ECIAI1_2509)
Subsystem: spermidine biosynthesis II

1. USG-1 protein
   NADP+ + L-aspartate 4-semialdehyde + phosphate ⇌ L-aspartyl-4-phosphate + NADPH + H+  (cytosol)
   Genes: (ECIAI1_2396) or (ECIAI1_3579)
2. aspartokinase I
   L-aspartate + ATP → L-aspartyl-4-phosphate + ADP  (cytosol)
   Genes: (ECIAI1_4249) or (ECIAI1_0002) or (ECIAI1_4149) or (ECIAI1_2509)
Subsystem: ectoine biosynthesis

1. USG-1 protein
   NADP+ + L-aspartate 4-semialdehyde + phosphate ⇌ L-aspartyl-4-phosphate + NADPH + H+  (cytosol)
   Genes: (ECIAI1_2396) or (ECIAI1_3579)
2. aspartokinase I
   L-aspartate + ATP → L-aspartyl-4-phosphate + ADP  (cytosol)
   Genes: (ECIAI1_4249) or (ECIAI1_0002) or (ECIAI1_4149) or (ECIAI1_2509)
Subsystem: L-methionine biosynthesis IV

1. USG-1 protein
   NADP+ + L-aspartate 4-semialdehyde + phosphate ⇌ L-aspartyl-4-phosphate + NADPH + H+  (cytosol)
   Genes: (ECIAI1_2396) or (ECIAI1_3579)
2. aspartokinase I
   L-aspartate + ATP → L-aspartyl-4-phosphate + ADP  (cytosol)
   Genes: (ECIAI1_4249) or (ECIAI1_0002) or (ECIAI1_4149) or (ECIAI1_2509)
Subsystem: norspermidine biosynthesis

1. aspartate 1-decarboxylase
   H+ + L-aspartate → β-alanine + CO2  (cytosol)
   Genes: ECIAI1_0129
Subsystem: beta-alanine biosynthesis III

1. glutamate-aspartate symport protein
   ATP [cytosol] + H2O [cytosol] + 3 H+ [cytosol] ⇌ ADP [cytosol] + phosphate [cytosol] + 4 H+ [extracellular]
   Genes: (ECIAI1_2022) or (ECIAI1_3915) or (ECIAI1_3918) or (ECIAI1_3922) or (ECIAI1_4311) or (ECIAI1_3920) or (ECIAI1_3916) or (ECIAI1_3919) or (ECIAI1_3917) or (ECIAI1_2584) or (ECIAI1_3921) or (ECIAI1_0714)
Subsystem: ATP biosynthesis

1. betaine aldehyde dehydrogenase
   betaine aldehyde + H2O + NAD+ ⇌ 2 H+ + glycine betaine + NADH  (cytosol)
   Genes: (ECIAI1_4574 and ECIAI1_0309) or (ECIAI1_1440)
Subsystem: glycine betaine biosynthesis II (Gram-positive bacteria)

1. betaine aldehyde dehydrogenase
   betaine aldehyde + H2O + NAD+ ⇌ 2 H+ + glycine betaine + NADH  (cytosol)
   Genes: (ECIAI1_4574 and ECIAI1_0309) or (ECIAI1_1440)
Subsystem: glycine betaine biosynthesis I (Gram-negative bacteria)

1. betaine aldehyde dehydrogenase
   betaine aldehyde + H2O + NAD+ ⇌ 2 H+ + glycine betaine + NADH  (cytosol)
   Genes: (ECIAI1_4574 and ECIAI1_0309) or (ECIAI1_1440)
Subsystem: glycine betaine biosynthesis III (plants)

1. betaine aldehyde dehydrogenase
   betaine aldehyde + H2O + NAD+ ⇌ 2 H+ + glycine betaine + NADH  (cytosol)
   Genes: (ECIAI1_4574 and ECIAI1_0309) or (ECIAI1_1440)
Subsystem: choline degradation IV

1. betaine aldehyde dehydrogenase
   betaine aldehyde + H2O + NAD+ ⇌ 2 H+ + glycine betaine + NADH  (cytosol)
   Genes: (ECIAI1_4574 and ECIAI1_0309) or (ECIAI1_1440)
Subsystem: choline degradation I

1. beta-glucuronidase
   a β-D-glucuronoside + H2O → D-glucopyranuronate + an alcohol  (cytosol)
   Genes: ECIAI1_1668
2. uronate isomerase
   aldehydo-D-glucuronate ⇌ D-fructuronate  (cytosol)
   Genes: ECIAI1_3238
Subsystem: beta-D-glucuronide and D-glucuronate degradation

1. hypothetical transport protein YcjT
   phosphate + maltose ⇌ β-D-glucopyranose 1-phosphate + D-glucopyranose  (cytosol)
   Genes: ECIAI1_1341
2. putative beta-phosphoglucomutase
   β-D-glucopyranose 1-phosphate ⇌ β-D-glucose 6-phosphate  (cytosol)
   Genes: ECIAI1_1342
Subsystem: maltose degradation

1. putative beta-phosphoglucomutase
   β-D-glucopyranose 1-phosphate ⇌ β-D-glucose 6-phosphate  (cytosol)
   Genes: ECIAI1_1342
Subsystem: kojibiose degradation

1. putative beta-phosphoglucomutase
   β-D-glucopyranose 1-phosphate ⇌ β-D-glucose 6-phosphate  (cytosol)
   Genes: ECIAI1_1342
2. putative NAGC-like transcriptional regulator
   D-glucopyranose + ATP → D-glucopyranose 6-phosphate + ADP + H+  (cytosol)
   Genes: (ECIAI1_1156) or (ECIAI1_1218) or (ECIAI1_2454) or (ECIAI1_3364) or (ECIAI1_0653) or (ECIAI1_1644)
Subsystem: trehalose degradation IV

1. putative beta-phosphoglucomutase
   β-D-glucopyranose 1-phosphate ⇌ β-D-glucose 6-phosphate  (cytosol)
   Genes: ECIAI1_1342
Subsystem: trehalose degradation III

1. branched-chain amino acid aminotransferase
   L-isoleucine + 2-oxoglutarate ⇌ L-glutamate + (3S)-3-methyl-2-oxopentanoate  (cytosol)
   Genes: ECIAI1_3957
2. ferredoxin-type protein: electron transfer
   (3S)-3-methyl-2-oxopentanoate + coenzyme A + 2 an oxidized ferredoxin [iron-sulfur] cluster ⇌ (2S)-2-methylbutanoyl-CoA + CO2 + 2 a reduced ferredoxin [iron-sulfur] cluster + H+  (cytosol)
   Genes: ECIAI1_2291
Subsystem: PWY-8184

1. branched-chain amino acid aminotransferase
   L-isoleucine + 2-oxoglutarate ⇌ L-glutamate + (3S)-3-methyl-2-oxopentanoate  (cytosol)
   Genes: ECIAI1_3957
Subsystem: anteiso-branched-chain fatty acid biosynthesis

1. branched-chain amino acid aminotransferase
   L-isoleucine + 2-oxoglutarate ⇌ L-glutamate + (3S)-3-methyl-2-oxopentanoate  (cytosol)
   Genes: ECIAI1_3957
Subsystem: L-isoleucine degradation II

1. branched-chain amino acid aminotransferase
   L-isoleucine + 2-oxoglutarate ⇌ L-glutamate + (3S)-3-methyl-2-oxopentanoate  (cytosol)
   Genes: ECIAI1_3957
2. acetyl-CoA acetyltransferase
   2-methylacetoacetyl-CoA + coenzyme A ⇌ propanoyl-CoA + acetyl-CoA  (cytosol)
   Genes: (ECIAI1_4038) or (ECIAI1_2419)
Subsystem: L-isoleucine degradation I

1. branched-chain amino acid aminotransferase
   L-leucine + 2-oxoglutarate ⇌ L-glutamate + 4-methyl-2-oxopentanoate  (cytosol)
   Genes: ECIAI1_3957
Subsystem: L-leucine degradation III

1. branched-chain amino acid aminotransferase
   L-leucine + 2-oxoglutarate ⇌ L-glutamate + 4-methyl-2-oxopentanoate  (cytosol)
   Genes: ECIAI1_3957
Subsystem: L-leucine degradation IV (Stickland reaction)

1. branched-chain amino acid aminotransferase
   L-leucine + 2-oxoglutarate ⇌ L-glutamate + 4-methyl-2-oxopentanoate  (cytosol)
   Genes: ECIAI1_3957
Subsystem: odd iso-branched-chain fatty acid biosynthesis

1. branched-chain amino acid aminotransferase
   L-leucine + 2-oxoglutarate ⇌ L-glutamate + 4-methyl-2-oxopentanoate  (cytosol)
   Genes: ECIAI1_3957
Subsystem: L-leucine degradation I

1. branched-chain amino acid aminotransferase
   L-leucine + 2-oxoglutarate ⇌ L-glutamate + 4-methyl-2-oxopentanoate  (cytosol)
   Genes: ECIAI1_3957
2. ferredoxin-type protein: electron transfer
   4-methyl-2-oxopentanoate + coenzyme A + 2 an oxidized ferredoxin [iron-sulfur] cluster ⇌ 3-methylbutanoyl-CoA + CO2 + 2 a reduced ferredoxin [iron-sulfur] cluster + H+  (cytosol)
   Genes: ECIAI1_2291
Subsystem: L-leucine degradation V (oxidative Stickland reaction)

1. branched-chain amino acid aminotransferase
   L-valine + 2-oxoglutarate ⇌ L-glutamate + 3-methyl-2-oxobutanoate  (cytosol)
   Genes: ECIAI1_3957
Subsystem: even iso-branched-chain fatty acid biosynthesis

1. branched-chain amino acid aminotransferase
   L-valine + 2-oxoglutarate ⇌ L-glutamate + 3-methyl-2-oxobutanoate  (cytosol)
   Genes: ECIAI1_3957
2. valine--pyruvate aminotransferase
   pyruvate + L-valine ⇌ L-alanine + 3-methyl-2-oxobutanoate  (cytosol)
   Genes: ECIAI1_3739
Subsystem: L-alanine biosynthesis I

1. branched-chain amino acid aminotransferase
   L-valine + 2-oxoglutarate ⇌ L-glutamate + 3-methyl-2-oxobutanoate  (cytosol)
   Genes: ECIAI1_3957
Subsystem: L-valine degradation II

1. putative enzyme
   cis-dienelactone + H2O → 2-maleylacetate + H+  (cytosol)
   Genes: (ECIAI1_3149) or (ECIAI1_4025)
Subsystem: 3-chlorocatechol degradation II (ortho)

1. putative enzyme
   cis-dienelactone + H2O → 2-maleylacetate + H+  (cytosol)
   Genes: (ECIAI1_3149) or (ECIAI1_4025)
Subsystem: 4-chlorocatechol degradation

1. catalase HPII
   2 hydrogen peroxide → 2 H2O + dioxygen  (cytosol)
   Genes: (ECIAI1_1792) or (ECIAI1_4151)
2. superoxide dismutase [Cu-Zn] precursor
   2 superoxide + 2 H+ → hydrogen peroxide + dioxygen  (cytosol)
   Genes: (ECIAI1_1698) or (ECIAI1_4114) or (ECIAI1_1708)
Subsystem: superoxide radicals degradation

1. catalase HPII
   2 hydrogen peroxide → 2 H2O + dioxygen  (cytosol)
   Genes: (ECIAI1_1792) or (ECIAI1_4151)
Subsystem: methanol oxidation to formaldehyde IV

1. cytidylate kinase
   ATP + CMP ⇌ ADP + CDP  (cytosol)
   Genes: ECIAI1_0951
2. nucleoside diphosphate kinase
   CDP + ATP → CTP + ADP  (cytosol)
   Genes: ECIAI1_2570
Subsystem: CMP phosphorylation

1. cellulose synthase operon protein C
   UDP-α-D-glucose + cellulose → cellulose + UDP  (cytosol)
   Genes: (ECIAI1_3681) or (ECIAI1_3684)
Subsystem: cellulose biosynthesis

1. bifunctional chorismate mutase/prephenate dehydratase
   chorismate ⇌ prephenate  (cytosol)
   Genes: (ECIAI1_2721) or (ECIAI1_2720)
Subsystem: salinosporamide A biosynthesis

1. bifunctional chorismate mutase/prephenate dehydratase
   chorismate ⇌ prephenate  (cytosol)
   Genes: (ECIAI1_2721) or (ECIAI1_2720)
Subsystem: bacilysin biosynthesis

1. bifunctional chorismate mutase/prephenate dehydratase
   chorismate ⇌ prephenate  (cytosol)
   Genes: (ECIAI1_2721) or (ECIAI1_2720)
Subsystem: L-tyrosine biosynthesis II

1. bifunctional chorismate mutase/prephenate dehydratase
   chorismate ⇌ prephenate  (cytosol)
   Genes: (ECIAI1_2721) or (ECIAI1_2720)
Subsystem: L-phenylalanine biosynthesis II

1. bifunctional chorismate mutase/prephenate dehydratase
   chorismate ⇌ prephenate  (cytosol)
   Genes: (ECIAI1_2721) or (ECIAI1_2720)
Subsystem: L-tyrosine biosynthesis III

1. citrate lyase
   a citryl-holo [citrate lyase acyl-carrier protein] → oxaloacetate + an acetyl-holo [citrate lyase acyl-carrier protein] + H+  (cytosol)
   Genes: (ECIAI1_0601) or (ECIAI1_0600) or (ECIAI1_0599)
2. citrate lyase
   citrate + an acetyl-holo [citrate lyase acyl-carrier protein] + H+ → a citryl-holo [citrate lyase acyl-carrier protein] + acetate  (cytosol)
   Genes: (ECIAI1_0601) or (ECIAI1_0600) or (ECIAI1_0599)
Subsystem: citrate degradation

1. ethanolamine utilization cobalamin adenosyltransferase
   cob(I)alamin-[corrinoid adenosyltranferase] + ATP → adenosylcob(III)alamin-[corrinoid adenosyltranferase] + triphosphate  (cytosol)
   Genes: (ECIAI1_2507) or (ECIAI1_1288)
Subsystem: cobalamin salvage (eukaryotic)

1. cobalamin 5'-phosphate synthase / cobalamin synthase
   adenosylcobinamide-GDP + α-ribazole 5'-phosphate → adenosylcobalamin 5'-phosphate + GMP + H+  (cytosol)
   Genes: ECIAI1_2073
2. alpha-ribazole-5'-phosphate phosphatase
   adenosylcobalamin 5'-phosphate + H2O → adenosylcobalamin + phosphate  (cytosol)
   Genes: ECIAI1_0622
Subsystem: adenosylcobalamin biosynthesis from adenosylcobinamide-GDP II

1. 3-deoxy-manno-octulosonate cytidylyltransferase
   3-deoxy-α-D-manno-2-octulosonate + CTP → CMP-3-deoxy-β-D-manno-octulosonate + diphosphate  (cytosol)
   Genes: ECIAI1_0959
2. 2-dehydro-3-deoxyphosphooctulonate aldolase
   D-arabinofuranose 5-phosphate + phosphoenolpyruvate + H2O → 3-deoxy-D-manno-octulosonate 8-phosphate + phosphate  (cytosol)
   Genes: ECIAI1_1236
Subsystem: CMP-3-deoxy-D-manno-octulosonate biosynthesis

1. CTP synthetase
   ATP + L-glutamine + UTP + H2O → 2 H+ + ADP + phosphate + CTP + L-glutamate  (cytosol)
   Genes: ECIAI1_2888
Subsystem: UTP and CTP dephosphorylation II

1. cystathionine gamma-synthase
   O-succinyl-L-homoserine + L-cysteine ⇌ L-cystathionine + H+ + succinate  (cytosol)
   Genes: ECIAI1_4148
2. beta-cystathionase
   L-cystathionine + H2O → L-homocysteine + pyruvate + ammonium  (cytosol)
   Genes: ECIAI1_3156
Subsystem: homocysteine and cysteine interconversion

1. hypothetical protein YbeK
   cytidine + H2O → D-ribofuranose + cytosine  (cytosol)
   Genes: ECIAI1_0635
2. cytosine deaminase
   cytosine + H+ + H2O → uracil + ammonium  (cytosol)
   Genes: ECIAI1_0339
Subsystem: pyrimidine ribonucleosides salvage III

1. cytosine deaminase
   cytosine + H+ + H2O → uracil + ammonium  (cytosol)
   Genes: ECIAI1_0339
Subsystem: pyrimidine nucleobases salvage II

1. cytidine deaminase
   H+ + cytidine + H2O → uridine + ammonium  (cytosol)
   Genes: (ECIAI1_2220) or (ECIAI1_2614)
2. hypothetical protein YbeK
   uridine + H2O → D-ribofuranose + uracil  (cytosol)
   Genes: ECIAI1_0635
Subsystem: pyrimidine ribonucleosides salvage II

1. cytidine deaminase
   H+ + cytidine + H2O → uridine + ammonium  (cytosol)
   Genes: (ECIAI1_2220) or (ECIAI1_2614)
2. uridine phosphorylase
   phosphate + uridine ⇌ α-D-ribose-1-phosphate + uracil  (cytosol)
   Genes: ECIAI1_4026
Subsystem: pyrimidine ribonucleosides degradation

1. putative cytochrome oxidase
   4 a reduced c-type cytochrome [extracellular] + 8 H+ [cytosol] + dioxygen [cytosol] → 4 H+ [extracellular] + 2 H2O [cytosol] + 4 an oxidized c-type cytochrome [extracellular]
   Genes: (ECIAI1_4549) or (ECIAI1_2467)
2. NADH dehydrogenase I
   5 H+ [cytosol] + a ubiquinone [cytosol] + NADH [cytosol] ⇌ 4 H+ [extracellular] + NAD+ [cytosol] + an ubiquinol [cytosol]
   Genes: (ECIAI1_2353) or (ECIAI1_2352) or (ECIAI1_2356) or (ECIAI1_2359) or (ECIAI1_0909) or (ECIAI1_1129) or (ECIAI1_1146) or (ECIAI1_2362) or (ECIAI1_2360) or (ECIAI1_2350) or (ECIAI1_2355) or (ECIAI1_2351) or (ECIAI1_2354) or (ECIAI1_2358) or (ECIAI1_3125) or (ECIAI1_2357) or (ECIAI1_2361)
Subsystem: Fe(II) oxidation

1. putative cytochrome oxidase
   4 a reduced c-type cytochrome [extracellular] + 8 H+ [cytosol] + dioxygen [cytosol] → 4 H+ [extracellular] + 2 H2O [cytosol] + 4 an oxidized c-type cytochrome [extracellular]
   Genes: (ECIAI1_4549) or (ECIAI1_2467)
Subsystem: arsenite to oxygen electron transfer (via azurin)

1. putative cytochrome oxidase
   4 a reduced c-type cytochrome [extracellular] + 8 H+ [cytosol] + dioxygen [cytosol] → 4 H+ [extracellular] + 2 H2O [cytosol] + 4 an oxidized c-type cytochrome [extracellular]
   Genes: (ECIAI1_4549) or (ECIAI1_2467)
2. fumarate reductase 13 kDa hydrophobic protein
   a ubiquinone + succinate → an ubiquinol + fumarate  (cytosol)
   Genes: (ECIAI1_4390) or (ECIAI1_0697) or (ECIAI1_0109) or (ECIAI1_0695) or (ECIAI1_4388) or (ECIAI1_0696) or (ECIAI1_0698) or (ECIAI1_4389)
Subsystem: aerobic respiration II (cytochrome c) (yeast)

1. putative cytochrome oxidase
   4 a reduced c-type cytochrome [extracellular] + 8 H+ [cytosol] + dioxygen [cytosol] → 4 H+ [extracellular] + 2 H2O [cytosol] + 4 an oxidized c-type cytochrome [extracellular]
   Genes: (ECIAI1_4549) or (ECIAI1_2467)
Subsystem: arsenite oxidation I (respiratory)

1. hypothetical protein YdiJ
   (R)-lactate + 2 an oxidized c-type cytochrome → pyruvate + 2 a reduced c-type cytochrome + 2 H+  (cytosol)
   Genes: ECIAI1_1739
2. lactaldehyde reductase
   (R)-lactaldehyde + NADH + H+ → (R)-propane-1,2-diol + NAD+  (cytosol)
   Genes: ECIAI1_2909
Subsystem: methylglyoxal degradation VI

1. nucleoside diphosphate kinase
   dADP + ATP → dATP + ADP  (cytosol)
   Genes: ECIAI1_2570
2. nucleoside diphosphate kinase
   dGDP + ATP → dGTP + ADP  (cytosol)
   Genes: ECIAI1_2570
Subsystem: purine deoxyribonucleosides salvage

1. L-fucose isomerase
   D-Arabinose ⇌ D-ribulose  (cytosol)
   Genes: ECIAI1_2912
Subsystem: D-arabinose degradation II

1. 2-dehydro-3-deoxygalactonokinase
   2-dehydro-3-deoxy-D-galactonate + ATP → H+ + 2-dehydro-3-deoxy-D-galactonate 6-phosphate + ADP  (cytosol)
   Genes: ECIAI1_3872
2. bifunctional 2-oxo-3-deoxygalactonate 6-phosphate aldolase/galactonate dehydratase
   2-dehydro-3-deoxy-D-galactonate 6-phosphate ⇌ D-glyceraldehyde 3-phosphate + pyruvate  (cytosol)
   Genes: ECIAI1_3870
Subsystem: L-glucose degradation

1. hypothetical sugar kinase YdjH
   2-dehydro-3-deoxy-D-gluconate + ATP → H+ + 2-dehydro-3-deoxy-D-gluconate 6-phosphate + ADP  (cytosol)
   Genes: (ECIAI1_1835) or (ECIAI1_3677)
Subsystem: alginate degradation

1. hypothetical sugar kinase YdjH
   2-dehydro-3-deoxy-D-gluconate + ATP → H+ + 2-dehydro-3-deoxy-D-gluconate 6-phosphate + ADP  (cytosol)
   Genes: (ECIAI1_1835) or (ECIAI1_3677)
2. 2-keto-3-deoxygluconate 6-phosphate aldolase
   2-dehydro-3-deoxy-D-gluconate 6-phosphate → pyruvate + D-glyceraldehyde 3-phosphate  (cytosol)
   Genes: (ECIAI1_1923) or (ECIAI1_3871)
Subsystem: 3,6-anhydro-alpha-L-galactopyranose degradation

1. ribonucleoside diphosphate reductase 1
   GDP + a reduced thioredoxin → dGDP + an oxidized thioredoxin + H2O  (cytosol)
   Genes: (ECIAI1_2771) or (ECIAI1_2312) or (ECIAI1_2772) or (ECIAI1_2313)
2. nucleoside diphosphate kinase
   dGDP + ATP → dGTP + ADP  (cytosol)
   Genes: ECIAI1_2570
Subsystem: guanosine deoxyribonucleotides de novo biosynthesis I

1. enterobactin synthetase component F
   ATP + 2,3-dihydroxybenzoate + H+ → (2,3-dihydroxybenzoyl)adenylate + diphosphate  (cytosol)
   Genes: (ECIAI1_0579) or (ECIAI1_0570) or (ECIAI1_0578)
Subsystem: anguibactin biosynthesis

1. enterobactin synthetase component F
   ATP + 2,3-dihydroxybenzoate + H+ → (2,3-dihydroxybenzoyl)adenylate + diphosphate  (cytosol)
   Genes: (ECIAI1_0579) or (ECIAI1_0570) or (ECIAI1_0578)
Subsystem: vibriobactin biosynthesis

1. enterobactin synthetase component F
   ATP + 2,3-dihydroxybenzoate + H+ → (2,3-dihydroxybenzoyl)adenylate + diphosphate  (cytosol)
   Genes: (ECIAI1_0579) or (ECIAI1_0570) or (ECIAI1_0578)
2. enterobactin synthetase component F
   L-serine + ATP + H+ → (L-seryl)adenylate + diphosphate  (cytosol)
   Genes: (ECIAI1_0579) or (ECIAI1_0570) or (ECIAI1_0578)
Subsystem: vanchrobactin biosynthesis

1. enterobactin synthetase component F
   ATP + 2,3-dihydroxybenzoate + H+ → (2,3-dihydroxybenzoyl)adenylate + diphosphate  (cytosol)
   Genes: (ECIAI1_0579) or (ECIAI1_0570) or (ECIAI1_0578)
Subsystem: acinetobactin biosynthesis

1. enterobactin synthetase component F
   ATP + 2,3-dihydroxybenzoate + H+ → (2,3-dihydroxybenzoyl)adenylate + diphosphate  (cytosol)
   Genes: (ECIAI1_0579) or (ECIAI1_0570) or (ECIAI1_0578)
Subsystem: bacillibactin biosynthesis

1. diacylglycerol kinase
   ATP + a 1,2-diacyl-sn-glycerol → H+ + a 1,2-diacyl-sn-glycerol 3-phosphate + ADP  (cytosol)
   Genes: (ECIAI1_2163) or (ECIAI1_4272)
Subsystem: phosphatidate metabolism, as a signaling molecule

1. putative enzyme
   2-chloro-trans-dienelactone + H2O → 2-chloromaleylacetate + H+  (cytosol)
   Genes: (ECIAI1_4025) or (ECIAI1_3149)
Subsystem: 1,4-dichlorobenzene degradation

1. 13-sophorosyloxydocosanoate 6',6''-diacetate-esterase
   13-sophorosyloxydocosanoate 6',6''-diacetate + H2O → H+ + 13-[O(2')-β-D-glucopyranosyl-β-D-glucopyranosyloxy]docosanoate O(6'')-acetate + acetate  (cytosol)
   Genes: ECIAI1_0479
2. 13-[O(2')-β-D-glucopyranosyl-β-D-glucopyranosyloxy]docosanoate O(6'')-acetate-esterase
   13-[O(2')-β-D-glucopyranosyl-β-D-glucopyranosyloxy]docosanoate O(6'')-acetate + H2O → H+ + sophorosyloxydocosanoate + acetate  (cytosol)
   Genes: ECIAI1_0479
Subsystem: sophorosyloxydocosanoate deacetylation

1. anaerobic dimethyl sulfoxide reductase
   a menaquinol [cytosol] + dimethyl sulfoxide [extracellular] → a menaquinone [cytosol] + H2O [extracellular] + dimethyl sulfide [extracellular]
   Genes: (ECIAI1_0936) or (ECIAI1_1640) or (ECIAI1_0934) or (ECIAI1_0935)
Subsystem: NADH to dimethyl sulfoxide electron transfer

1. anaerobic dimethyl sulfoxide reductase
   a menaquinol [cytosol] + dimethyl sulfoxide [extracellular] → a menaquinone [cytosol] + H2O [extracellular] + dimethyl sulfide [extracellular]
   Genes: (ECIAI1_0936) or (ECIAI1_1640) or (ECIAI1_0934) or (ECIAI1_0935)
2. hydrogen:menaquinone oxidoreductase
   a menaquinone [cytosol] + 2 H+ [cytosol] + H2 [extracellular] ⇌ a menaquinol [cytosol] + 2 H+ [extracellular]
   Genes: (ECIAI1_3143) or (ECIAI1_3144) or (ECIAI1_3145) or (ECIAI1_1015)
Subsystem: hydrogen to dimethyl sulfoxide electron transfer

1. anaerobic dimethyl sulfoxide reductase
   a menaquinol [cytosol] + dimethyl sulfoxide [extracellular] → a menaquinone [cytosol] + H2O [extracellular] + dimethyl sulfide [extracellular]
   Genes: (ECIAI1_0936) or (ECIAI1_1640) or (ECIAI1_0934) or (ECIAI1_0935)
2. formate dehydrogenase (menaquinone)
   a menaquinone [cytosol] + 2 H+ [cytosol] + formate [extracellular] → a menaquinol [cytosol] + CO2 [extracellular] + H+ [extracellular]
   Genes: (ECIAI1_1479) or (ECIAI1_1477) or (ECIAI1_4097) or (ECIAI1_1480) or (ECIAI1_4096)
Subsystem: formate to dimethyl sulfoxide electron transfer

1. 3,4-dihydroxy-2-butanone 4-phosphate synthase
   D-ribulose 5-phosphate → H+ + formate + 1-deoxy-L-glycero-tetrulose 4-phosphate  (cytosol)
   Genes: ECIAI1_3189
2. riboflavin synthase alpha chain
   H+ + 2 6,7-dimethyl-8-(1-D-ribityl)lumazine → 5-amino-6-(D-ribitylamino)uracil + riboflavin  (cytosol)
   Genes: (ECIAI1_0415) or (ECIAI1_1714)
Subsystem: flavin biosynthesis II (archaea)

1. D-lactate dehydrogenase
   (R)-lactate + NAD+ ⇌ pyruvate + NADH + H+  (cytosol)
   Genes: (ECIAI1_1380) or (ECIAI1_2211)
Subsystem: L-alanine degradation II (to D-lactate)

1. D-lactate dehydrogenase
   (R)-lactate + NAD+ ⇌ pyruvate + NADH + H+  (cytosol)
   Genes: (ECIAI1_1380) or (ECIAI1_2211)
Subsystem: PWY-8274

1. D-lactate dehydrogenase
   (R)-lactate + NAD+ ⇌ pyruvate + NADH + H+  (cytosol)
   Genes: (ECIAI1_1380) or (ECIAI1_2211)
Subsystem: PWY-8188

1. D-lactate dehydrogenase
   (R)-lactate + NAD+ ⇌ pyruvate + NADH + H+  (cytosol)
   Genes: (ECIAI1_1380) or (ECIAI1_2211)
Subsystem: vancomycin resistance I

1. 1,4-dihydroxy-2-naphthoate octaprenyltransferase
   all-trans-octaprenyl diphosphate + 1,4-dihydroxy-2-naphthoate + H+ → demethylmenaquinol-8 + diphosphate + CO2  (cytosol)
   Genes: ECIAI1_4135
Subsystem: demethylmenaquinol-8 biosynthesis I

1. putative transferase
   dTTP + H+ + α-D-glucopyranose 1-phosphate → dTDP-α-D-glucose + diphosphate  (cytosol)
   Genes: (ECIAI1_0361) or (ECIAI1_3976) or (ECIAI1_3976)
2. RfbB, subunit of dTDP-glucose 4,6-dehydratase
   dTDP-α-D-glucose → H2O + dTDP-4-dehydro-6-deoxy-α-D-glucopyranose  (cytosol)
   Genes: ECIAI1_3975
Subsystem: dTDP-D-olivose, dTDP-D-oliose and dTDP-D-mycarose biosynthesis

1. putative transferase
   dTTP + H+ + α-D-glucopyranose 1-phosphate → dTDP-α-D-glucose + diphosphate  (cytosol)
   Genes: (ECIAI1_0361) or (ECIAI1_3976) or (ECIAI1_3976)
2. RfbB, subunit of dTDP-glucose 4,6-dehydratase
   dTDP-α-D-glucose → H2O + dTDP-4-dehydro-6-deoxy-α-D-glucopyranose  (cytosol)
   Genes: ECIAI1_3975
Subsystem: dTDP-D-desosamine biosynthesis

1. putative transferase
   dTTP + H+ + α-D-glucopyranose 1-phosphate → dTDP-α-D-glucose + diphosphate  (cytosol)
   Genes: (ECIAI1_0361) or (ECIAI1_3976) or (ECIAI1_3976)
2. RfbB, subunit of dTDP-glucose 4,6-dehydratase
   dTDP-α-D-glucose → H2O + dTDP-4-dehydro-6-deoxy-α-D-glucopyranose  (cytosol)
   Genes: ECIAI1_3975
Subsystem: dTDP-D-forosamine biosynthesis

1. putative transferase
   dTTP + H+ + α-D-glucopyranose 1-phosphate → dTDP-α-D-glucose + diphosphate  (cytosol)
   Genes: (ECIAI1_0361) or (ECIAI1_3976) or (ECIAI1_3976)
2. RfbB, subunit of dTDP-glucose 4,6-dehydratase
   dTDP-α-D-glucose → H2O + dTDP-4-dehydro-6-deoxy-α-D-glucopyranose  (cytosol)
   Genes: ECIAI1_3975
Subsystem: dTDP-beta-L-4-epi-vancosamine biosynthesis

1. putative transferase
   dTTP + H+ + α-D-glucopyranose 1-phosphate → dTDP-α-D-glucose + diphosphate  (cytosol)
   Genes: (ECIAI1_0361) or (ECIAI1_3976) or (ECIAI1_3976)
2. RfbB, subunit of dTDP-glucose 4,6-dehydratase
   dTDP-α-D-glucose → H2O + dTDP-4-dehydro-6-deoxy-α-D-glucopyranose  (cytosol)
   Genes: ECIAI1_3975
Subsystem: dTDP-D-beta-fucofuranose biosynthesis

1. putative transferase
   dTTP + H+ + α-D-glucopyranose 1-phosphate → dTDP-α-D-glucose + diphosphate  (cytosol)
   Genes: (ECIAI1_0361) or (ECIAI1_3976) or (ECIAI1_3976)
2. RfbB, subunit of dTDP-glucose 4,6-dehydratase
   dTDP-α-D-glucose → H2O + dTDP-4-dehydro-6-deoxy-α-D-glucopyranose  (cytosol)
   Genes: ECIAI1_3975
Subsystem: dTDP-alpha-D-mycaminose biosynthesis

1. putative transferase
   dTTP + H+ + α-D-glucopyranose 1-phosphate → dTDP-α-D-glucose + diphosphate  (cytosol)
   Genes: (ECIAI1_0361) or (ECIAI1_3976) or (ECIAI1_3976)
2. RfbB, subunit of dTDP-glucose 4,6-dehydratase
   dTDP-α-D-glucose → H2O + dTDP-4-dehydro-6-deoxy-α-D-glucopyranose  (cytosol)
   Genes: ECIAI1_3975
Subsystem: dTDP-D-ravidosamine and dTDP-4-acetyl-D-ravidosamine biosynthesis

1. putative transferase
   dTTP + H+ + α-D-glucopyranose 1-phosphate → dTDP-α-D-glucose + diphosphate  (cytosol)
   Genes: (ECIAI1_0361) or (ECIAI1_3976) or (ECIAI1_3976)
2. RfbB, subunit of dTDP-glucose 4,6-dehydratase
   dTDP-α-D-glucose → H2O + dTDP-4-dehydro-6-deoxy-α-D-glucopyranose  (cytosol)
   Genes: ECIAI1_3975
Subsystem: dTDP-6-deoxy-alpha-D-allose biosynthesis

1. putative transferase
   dTTP + H+ + α-D-glucopyranose 1-phosphate → dTDP-α-D-glucose + diphosphate  (cytosol)
   Genes: (ECIAI1_0361) or (ECIAI1_3976) or (ECIAI1_3976)
2. RfbB, subunit of dTDP-glucose 4,6-dehydratase
   dTDP-α-D-glucose → H2O + dTDP-4-dehydro-6-deoxy-α-D-glucopyranose  (cytosol)
   Genes: ECIAI1_3975
Subsystem: dTDP-beta-L-digitoxose biosynthesis

1. putative transferase
   dTTP + H+ + α-D-glucopyranose 1-phosphate → dTDP-α-D-glucose + diphosphate  (cytosol)
   Genes: (ECIAI1_0361) or (ECIAI1_3976) or (ECIAI1_3976)
2. RfbB, subunit of dTDP-glucose 4,6-dehydratase
   dTDP-α-D-glucose → H2O + dTDP-4-dehydro-6-deoxy-α-D-glucopyranose  (cytosol)
   Genes: ECIAI1_3975
Subsystem: dTDP-L-megosamine biosynthesis

1. putative transferase
   dTTP + H+ + α-D-glucopyranose 1-phosphate → dTDP-α-D-glucose + diphosphate  (cytosol)
   Genes: (ECIAI1_0361) or (ECIAI1_3976) or (ECIAI1_3976)
2. RfbB, subunit of dTDP-glucose 4,6-dehydratase
   dTDP-α-D-glucose → H2O + dTDP-4-dehydro-6-deoxy-α-D-glucopyranose  (cytosol)
   Genes: ECIAI1_3975
Subsystem: dTDP-3-acetamido-3,6-dideoxy-alpha-D-glucose biosynthesis

1. putative transferase
   dTTP + H+ + α-D-glucopyranose 1-phosphate → dTDP-α-D-glucose + diphosphate  (cytosol)
   Genes: (ECIAI1_0361) or (ECIAI1_3976) or (ECIAI1_3976)
2. RfbB, subunit of dTDP-glucose 4,6-dehydratase
   dTDP-α-D-glucose → H2O + dTDP-4-dehydro-6-deoxy-α-D-glucopyranose  (cytosol)
   Genes: ECIAI1_3975
Subsystem: dTDP-3-acetamido-alpha-D-fucose biosynthesis

1. putative transferase
   dTTP + H+ + α-D-glucopyranose 1-phosphate → dTDP-α-D-glucose + diphosphate  (cytosol)
   Genes: (ECIAI1_0361) or (ECIAI1_3976) or (ECIAI1_3976)
2. RfbB, subunit of dTDP-glucose 4,6-dehydratase
   dTDP-α-D-glucose → H2O + dTDP-4-dehydro-6-deoxy-α-D-glucopyranose  (cytosol)
   Genes: ECIAI1_3975
Subsystem: dTDP-L-mycarose biosynthesis

1. putative transferase
   dTTP + H+ + α-D-glucopyranose 1-phosphate → dTDP-α-D-glucose + diphosphate  (cytosol)
   Genes: (ECIAI1_0361) or (ECIAI1_3976) or (ECIAI1_3976)
2. RfbB, subunit of dTDP-glucose 4,6-dehydratase
   dTDP-α-D-glucose → H2O + dTDP-4-dehydro-6-deoxy-α-D-glucopyranose  (cytosol)
   Genes: ECIAI1_3975
Subsystem: dTDP-N-acetylviosamine biosynthesis

1. putative transferase
   dTTP + H+ + α-D-glucopyranose 1-phosphate → dTDP-α-D-glucose + diphosphate  (cytosol)
   Genes: (ECIAI1_0361) or (ECIAI1_3976) or (ECIAI1_3976)
2. RfbB, subunit of dTDP-glucose 4,6-dehydratase
   dTDP-α-D-glucose → H2O + dTDP-4-dehydro-6-deoxy-α-D-glucopyranose  (cytosol)
   Genes: ECIAI1_3975
Subsystem: dTDP-L-olivose biosynthesis

1. deoxyuridine 5'-triphosphate nucleotidohydrolase
   dUTP + H2O → H+ + dUMP + diphosphate  (cytosol)
   Genes: ECIAI1_3811
Subsystem: pyrimidine deoxyribonucleotides dephosphorylation

1. multifunctional protein; 3-hydroxyacyl-CoA dehydrogenase
   a (3Z)-alk-3-enoyl-CoA ⇌ a (2E)-2-enoyl-CoA  (cytosol)
   Genes: ECIAI1_4039
Subsystem: fatty acid beta-oxidation III (unsaturated, odd number)

1. putative crotonase
   a (2E)-2-enoyl-CoA + H2O → a 2,3,4-saturated (3S)-3-hydroxyacyl-CoA  (cytosol)
   Genes: ECIAI1_4039
2. putative enzyme
   a 2,3,4-saturated (3S)-3-hydroxyacyl-CoA + NAD+ → NADH + a 2,3,4-saturated 3-oxoacyl-CoA + H+  (cytosol)
   Genes: (ECIAI1_2418) or (ECIAI1_4039)
Subsystem: methyl ketone biosynthesis (engineered)

1. putative crotonase
   a (2E)-2-enoyl-CoA + H2O → a 2,3,4-saturated (3S)-3-hydroxyacyl-CoA  (cytosol)
   Genes: ECIAI1_4039
2. multifunctional protein; 3-hydroxyacyl-CoA dehydrogenase
   a 2,3,4-saturated (3R)-3-hydroxyacyl-CoA ⇌ a 2,3,4-saturated (3S)-3-hydroxyacyl-CoA  (cytosol)
   Genes: ECIAI1_4039
Subsystem: unsaturated, even numbered fatty acid beta-oxidation

1. enterobactin synthetase component F
   L-serine + ATP + H+ → (L-seryl)adenylate + diphosphate  (cytosol)
   Genes: (ECIAI1_0579) or (ECIAI1_0570) or (ECIAI1_0578)
Subsystem: colibactin biosynthesis

1. enterobactin synthetase component F
   L-serine + ATP + H+ → (L-seryl)adenylate + diphosphate  (cytosol)
   Genes: (ECIAI1_0579) or (ECIAI1_0570) or (ECIAI1_0578)
Subsystem: shinorine biosynthesis

1. exopolyphosphatase
   long chain polyphosphate + H2O → long chain polyphosphate + phosphate  (cytosol)
   Genes: ECIAI1_2554
2. probable inorganic polyphosphate/ATP-NAD kinase
   ATP + long chain polyphosphate ⇌ ADP + long chain polyphosphate  (cytosol)
   Genes: (ECIAI1_2736) or (ECIAI1_2553)
Subsystem: polyphosphate metabolism

1. riboflavin biosynthesis protein RibF; riboflavin kinase (flavokinase)
   riboflavin + ATP → FMN + ADP + H+  (cytosol)
   Genes: ECIAI1_0026
2. NAD(P)H-flavin reductase
   FMN + NAD(P)H + 2 H+ → FMNH2 + NAD(P)+  (cytosol)
   Genes: (ECIAI1_0978) or (ECIAI1_4037)
Subsystem: 5,6-dimethylbenzimidazole biosynthesis I (aerobic)